Reactions with no subsystem in Pelodictyon luteolum DSM 273 (part 2 of 2)
Subsystem of KBase model GCF_000012485.1, a genome-scale metabolic model of Pelodictyon luteolum DSM 273. It holds 204 reactions and 153 genes.

97. 8-methyl-3-oxo-decanoyl-ACP:NADP+ oxidoreductase (rxn05368_c0), EC 1.1.1.0
   NADPH + H+ + 8-methyl-3-oxo-decanoyl-ACP <-> NADP + 8-methyl-3-hydroxy-decanoyl-ACP  (cytosol)
   Genes: PLUT_RS10475 and PLUT_RS00705

98. 8-methyl-3-hydroxy-decanoyl-ACP hydro-lyase (rxn05369_c0), EC 4.2.1.0
   8-methyl-3-hydroxy-decanoyl-ACP -> H2O + 8-methyl-trans-dec-2-enoyl-ACP  (cytosol)

99. 8-methyl-trans-dec-2-enoyl-ACP:NAD+ oxidoreductase (A-specific) (rxn05435_c0), EC 1.3.1.0
   NADH + H+ + 8-methyl-trans-dec-2-enoyl-ACP -> NAD + 8-methyl-decanoyl-ACP  (cytosol)
   Genes: PLUT_RS02375

100. 8-methyl-decanoyl-ACP:malonyl-[acyl-carrier-protein] C-acyltransferase (decarboxylating) (rxn05371_c0), EC 2.3.1.0
   Malonyl-acyl-carrierprotein- + 8-methyl-decanoyl-ACP -> CO2 + ACP + 10-methyl-3-oxo-dodecanoyl-ACP  (cytosol)
   Genes: PLUT_RS00715 and PLUT_RS00695

101. 10-methyl-3-oxo-dodecanoyl-ACP:NADP+ oxidoreductase (rxn05372_c0), EC 1.1.1.0
   NADPH + H+ + 10-methyl-3-oxo-dodecanoyl-ACP <-> NADP + 10-methyl-3-hydroxy-dodecanoyl-ACP  (cytosol)
   Genes: PLUT_RS10475 and PLUT_RS00705

102. 10-methyl-3-hydroxy-dodecanoyl-ACP hydro-lyase (rxn05373_c0), EC 4.2.1.0
   10-methyl-3-hydroxy-dodecanoyl-ACP -> H2O + 10-methyl-trans-dodec-2-enoyl-ACP  (cytosol)

103. 10-methyl-trans-dodec-2-enoyl-ACP:NAD+ oxidoreductase (A-specific) (rxn05436_c0), EC 1.3.1.0
   NADH + H+ + 10-methyl-trans-dodec-2-enoyl-ACP -> NAD + 10-methyl-dodecanoyl-ACP  (cytosol)
   Genes: PLUT_RS02375

104. 10-methyl-dodecanoyl-ACP:malonyl-[acyl-carrier-protein] C-acyltransferase (decarboxylating) (rxn05375_c0), EC 2.3.1.0
   Malonyl-acyl-carrierprotein- + 10-methyl-dodecanoyl-ACP -> CO2 + ACP + 12-methyl-3-oxo-tetra-decanoyl-ACP  (cytosol)
   Genes: PLUT_RS00695 and PLUT_RS00715

105. 12-methyl-3-oxo-tetra-decanoyl-ACP:NADP+ oxidoreductase (rxn05376_c0), EC 1.1.1.0
   NADPH + H+ + 12-methyl-3-oxo-tetra-decanoyl-ACP <-> NADP + 12-methyl-3-hydroxy-tetra-decanoyl-ACP  (cytosol)
   Genes: PLUT_RS10475 and PLUT_RS00705

106. 12-methyl-3-hydroxy-tetra-decanoyl-ACP hydro-lyase (rxn05377_c0), EC 4.2.1.0
   12-methyl-3-hydroxy-tetra-decanoyl-ACP -> H2O + 12-methyl-trans-tetra-dec-2-enoyl-ACP  (cytosol)

107. 12-methyl-trans-tetra-dec-2-enoyl-ACP:NAD+ oxidoreductase (A-specific) (rxn05437_c0), EC 1.3.1.0
   NADH + H+ + 12-methyl-trans-tetra-dec-2-enoyl-ACP -> NAD + 12-methyl-tetra-decanoyl-ACP  (cytosol)
   Genes: PLUT_RS02375

108. 12-methyl-tetra-decanoyl-ACP:malonyl-[acyl-carrier-protein] C-acyltransferase (decarboxylating) (rxn05379_c0), EC 2.3.1.0
   Malonyl-acyl-carrierprotein- + 12-methyl-tetra-decanoyl-ACP -> CO2 + ACP + 14-methyl-3-oxo-hexa-decanoyl-ACP  (cytosol)
   Genes: PLUT_RS00715 and PLUT_RS00695

109. 14-methyl-3-oxo-hexa-decanoyl-ACP:NADP+ oxidoreductase (rxn05380_c0), EC 1.1.1.0
   NADPH + H+ + 14-methyl-3-oxo-hexa-decanoyl-ACP <-> NADP + 14-methyl-3-hydroxy-hexa-decanoyl-ACP  (cytosol)
   Genes: PLUT_RS10475 and PLUT_RS00705

110. 14-methyl-3-hydroxy-hexa-decanoyl-ACP hydro-lyase (rxn05381_c0), EC 4.2.1.0
   14-methyl-3-hydroxy-hexa-decanoyl-ACP -> H2O + 14-methyl-trans-hexa-dec-2-enoyl-ACP  (cytosol)

111. 14-methyl-trans-hexa-dec-2-enoyl-ACP:NAD+ oxidoreductase (A-specific) (rxn05438_c0), EC 1.3.1.0
   NADH + H+ + 14-methyl-trans-hexa-dec-2-enoyl-ACP -> NAD + 14-methyl-hexa-decanoyl-ACP  (cytosol)
   Genes: PLUT_RS02375

112. anteisoheptadecanoyl-lipoteichoic acid synthesis (n=24), linked, N-acetylglucosamine substituted (rxn10311_c0), EC 2.7.8.-
   24 UDP-N-acetylglucosamine + Anteisoheptadecanoyllipoteichoic acid (n=24), linked, unsubstituted <-> 24 UDP + Anteisoheptadecanoyllipoteichoic acid (n=24), linked, N-acetyl-D-glucosamine  (cytosol)
   Genes: PLUT_RS09735

113. citrate hydroxymutase (rxn00973_c0), EC 4.2.1.3
   Citrate <-> Isocitrate  (cytosol)
   Genes: PLUT_RS02885
   KEGG R01324

114. DNA replication (rxn13783_c0)
   -> DNA replication  (cytosol)
   Genes: PLUT_RS00490 and PLUT_RS08290 and PLUT_RS02350 and PLUT_RS00465 and PLUT_RS06845 and PLUT_RS00050 and PLUT_RS06555 and PLUT_RS06850 and PLUT_RS11010 and PLUT_RS08725 and PLUT_RS00625 and PLUT_RS01360 and PLUT_RS01355 and PLUT_RS08665 and PLUT_RS08225 and PLUT_RS04965 and PLUT_RS00005 and PLUT_RS08775 and PLUT_RS10710

115. aminopeptidase (rxn12637_c0), EC 3.4.13.18
   H2O + gly-asp-L <-> Glycine + L-Aspartate  (cytosol)
   Genes: PLUT_RS01060 or PLUT_RS04995 or PLUT_RS08295 or PLUT_RS02720

116. Gly-Phe aminopeptidase (rxn12846_c0), EC 3.4.11.2
   H2O + Gly-Phe <-> Glycine + L-Phenylalanine  (cytosol)
   Genes: PLUT_RS01060 or PLUT_RS04995 or PLUT_RS08295 or PLUT_RS02720

117. aminopeptidase (rxn12641_c0), EC 3.4.13.18
   H2O + L-alanylglycine <-> Glycine + L-Alanine  (cytosol)
   Genes: PLUT_RS01060 or PLUT_RS04995 or PLUT_RS08295 or PLUT_RS02720

118. Gly-Try aminopeptidase (rxn12847_c0), EC 3.4.11.2
   H2O + Gly-Tyr <-> Glycine + L-Tyrosine  (cytosol)
   Genes: PLUT_RS01060 or PLUT_RS04995 or PLUT_RS08295 or PLUT_RS02720

119. aminopeptidase (rxn12646_c0), EC 3.4.13.18
   H2O + Gly-Gln <-> Glycine + L-Glutamine  (cytosol)
   Genes: PLUT_RS01060 or PLUT_RS04995 or PLUT_RS08295 or PLUT_RS02720

120. Gly-Cys aminopeptidase (rxn12844_c0), EC 3.4.11.2
   H2O + Gly-Cys <-> Glycine + L-Cysteine  (cytosol)
   Genes: PLUT_RS01060 or PLUT_RS04995 or PLUT_RS08295 or PLUT_RS02720

121. methionyl aminopeptidase (rxn12634_c0)
   H2O + gly-glu-L <-> L-Glutamate + Glycine  (cytosol)
   Genes: PLUT_RS01060 or PLUT_RS04995 or PLUT_RS08295 or PLUT_RS02720

122. 10-Formyltetrahydrofolate:L-glutamate ligase (ADP-forming) (rxn01210_c0), EC 6.3.2.12, 6.3.2.17
   ATP + L-Glutamate + 10-Formyltetrahydrofolate -> ADP + Phosphate + H+ + 10-Formyl-THF-L-glutamate  (cytosol)
   Genes: PLUT_RS09080
   KEGG R01654

123. methionyl aminopeptidase (rxn12640_c0)
   H2O + ala-L-glu-L <-> L-Glutamate + L-Alanine  (cytosol)
   Genes: PLUT_RS01060 or PLUT_RS04995 or PLUT_RS08295 or PLUT_RS02720

124. 4-Hydroxy-L-glutamate:2-oxoglutarate aminotransferase (rxn02339_c0), EC 2.6.1.23
   2-Oxoglutarate + 4-Hydroxy-L-glutamate <-> L-Glutamate + 4-Hydroxy-2-oxoglutarate  (cytosol)
   Genes: PLUT_RS06200 and PLUT_RS05770 and PLUT_RS07015
   KEGG R03266

125. methionyl aminopeptidase (rxn12644_c0)
   H2O + ala-L-Thr-L <-> L-Alanine + L-Threonine  (cytosol)
   Genes: PLUT_RS01060 or PLUT_RS04995 or PLUT_RS08295 or PLUT_RS02720

126. aminopeptidase (rxn12639_c0), EC 3.4.13.18
   H2O + Ala-Gln <-> L-Alanine + L-Glutamine  (cytosol)
   Genes: PLUT_RS01060 or PLUT_RS04995 or PLUT_RS08295 or PLUT_RS02720

127. aminopeptidase (rxn12633_c0), EC 3.4.13.18
   H2O + ala-L-asp-L <-> L-Alanine + L-Aspartate  (cytosol)
   Genes: PLUT_RS01060 or PLUT_RS04995 or PLUT_RS08295 or PLUT_RS02720

128. aminopeptidase (rxn12642_c0), EC 3.4.13.18
   H2O + Ala-His <-> L-Alanine + L-Histidine  (cytosol)
   Genes: PLUT_RS01060 or PLUT_RS04995 or PLUT_RS08295 or PLUT_RS02720

129. methionyl aminopeptidase (rxn12636_c0)
   H2O + H+ + met-L-ala-L <-> L-Alanine + L-Methionine  (cytosol)
   Genes: PLUT_RS01060 or PLUT_RS04995 or PLUT_RS08295 or PLUT_RS02720

130. aminopeptidase (rxn12635_c0), EC 3.4.13.18
   H2O + Gly-Met <-> Glycine + L-Methionine  (cytosol)
   Genes: PLUT_RS01060 or PLUT_RS04995 or PLUT_RS08295 or PLUT_RS02720

131. Gly-Leu aminopeptidase (rxn12845_c0), EC 3.4.11.2
   H2O + Gly-Leu <-> Glycine + L-Leucine  (cytosol)
   Genes: PLUT_RS01060 or PLUT_RS04995 or PLUT_RS08295 or PLUT_RS02720

132. methionyl aminopeptidase (rxn12645_c0)
   H2O + gly-asn-L <-> Glycine + L-Asparagine  (cytosol)
   Genes: PLUT_RS01060 or PLUT_RS04995 or PLUT_RS08295 or PLUT_RS02720

133. rxn11940 (rxn11940_c0)
   H2O + NAD + Mg-Protoporphyrin IX 13-monomethyl ester <-> NADH + H+ + 13(1)-Hydroxy-Mg-protoporphyrin IX 13-monomethyl ester  (cytosol)
   Genes: PLUT_RS01310

134. rxn11941 (rxn11941_c0)
   NAD + 13(1)-Hydroxy-Mg-protoporphyrin IX 13-monomethyl ester <-> NADH + H+ + 13(1)-Oxo-Mg-protoporphyrin IX 13-monomethyl ester  (cytosol)
   Genes: PLUT_RS01310

135. rxn11942 (rxn11942_c0)
   NAD + 13(1)-Oxo-Mg-protoporphyrin IX 13-monomethyl ester <-> NADH + 2 H+ + Divinylprotochlorophyllide  (cytosol)
   Genes: PLUT_RS01310

136. 2-Acetolactate carboxy-lyase (rxn02113_c0), EC 4.1.1.5
   H+ + ALCTT -> CO2 + ACTN  (cytosol)
   Genes: PLUT_RS05430
   KEGG R02947

137. NAD kinase (dTTP) (rxn10060_c0), EC 2.7.1.23
   NAD + TTP <-> NADP + H+ + dTDP  (cytosol)
   Genes: PLUT_RS10595

138. palmitoyl-lipoteichoic acid synthesis (n=24), linked, N-acetylglucosamine substituted (rxn10307_c0), EC 2.7.8.-
   24 UDP-N-acetylglucosamine + Palmitoyllipoteichoic acid (n=24), linked, unsubstituted <-> 24 UDP + Palmitoyllipoteichoic acid (n=24), linked, N-acetyl-D-glucosamine  (cytosol)
   Genes: PLUT_RS09735

139. methionyl aminopeptidase (rxn12638_c0)
   H2O + gly-pro-L -> Glycine + L-Proline  (cytosol)
   Genes: PLUT_RS01060 or PLUT_RS04995 or PLUT_RS08295 or PLUT_RS02720

140. FACOAL150(anteiso) (rxn05248_c0), EC 6.2.1.3
   ATP + CoA + fa4 -> PPi + AMP + fa4coa  (cytosol)
   Genes: PLUT_RS10665 and PLUT_RS05085

141. pyruvate ferredoxin oxidoreductase (rxn05938_c0), EC 1.2.7.1
   CO2 + Acetyl-CoA + H+ + Reducedferredoxin <-> CoA + Pyruvate + Oxidizedferredoxin  (cytosol)
   Genes: PLUT_RS08365

142. 2-Acetolactate pyruvate-lyase (carboxylating) (rxn02185_c0), EC 2.2.1.6
   TPP + ALCTT <-> Pyruvate + 2-Hydroxyethyl-ThPP  (cytosol)
   Genes: PLUT_RS03150 and PLUT_RS03180
   KEGG R03050

143. (S)-2-Aceto-2-hydroxybutanoate pyruvate-lyase (carboxylating) (rxn03194_c0), EC 2.2.1.6
   2-Oxobutyrate + 2-Hydroxyethyl-ThPP <-> TPP + 2-Aceto-2-hydroxybutanoate  (cytosol)
   Genes: PLUT_RS03150 and PLUT_RS03180
   KEGG R04673

144. anteisopentadecanoyl-lipoteichoic acid synthesis (n=24), linked, N-acetylglucosamine substituted (rxn10314_c0), EC 2.7.8.-
   24 UDP-N-acetylglucosamine + Anteisopentadecanoyllipoteichoic acid (n=24), linked, unsubstituted <-> 24 UDP + Anteisopentadecanoyllipoteichoic acid (n=24), linked, N-acetyl-D-glucosamine  (cytosol)
   Genes: PLUT_RS09735

145. NCAIR synthetase and NCAIR mutase (rxn05229_c0)
   ATP + H2CO3 + AIR -> ADP + Phosphate + H+ + 5'-Phosphoribosyl-4-carboxy-5-aminoimidazole  (cytosol)
   Genes: PLUT_RS08175

146. 14-methyl-trans-pentadec-2-enoyl-ACP:NAD+ oxidoreductase (A-specific) (rxn05450_c0), EC 1.3.1.0
   NADH + H+ + 14-methyl-trans-pentadec-2-enoyl-ACP -> NAD + 14-methyl-pentadecanoyl-ACP  (cytosol)
   Genes: PLUT_RS02375

147. 4-amino-5-hydroxymethyl-2-methylpyrimidine synthetase (rxn09997_c0)
   H2O + AIR <-> 0.5 O2 + Phosphate + H+ + Glycolaldehyde + Toxopyrimidine  (cytosol)
   Genes: PLUT_RS07580

148. Acetyl-CoA:carbon-dioxide ligase (ADP-forming) (rxn06673_c0), EC 6.4.1.2
   Acetyl-CoA + Carboxybiotin-carboxyl-carrier protein -> Malonyl-CoA + Holo-[carboxylase]  (cytosol)
   Genes: PLUT_RS06700 and PLUT_RS10100 and PLUT_RS01875
   KEGG R04386

149. 10-methyl-trans-undec-2-enoyl-ACP:NAD+ oxidoreductase (A-specific) (rxn05448_c0), EC 1.3.1.0
   NADH + H+ + 10-methyl-trans-undec-2-enoyl-ACP -> NAD + 10-methyl-undecanoyl-ACP  (cytosol)
   Genes: PLUT_RS02375

150. 10-methyl-undecanoyl-ACP:malonyl-[acyl-carrier-protein] C-acyltransferase (decarboxylating) (rxn05425_c0), EC 2.3.1.0
   Malonyl-acyl-carrierprotein- + 10-methyl-undecanoyl-ACP -> CO2 + ACP + 12-methyl-3-oxo-tridecanoyl-ACP  (cytosol)
   Genes: PLUT_RS00695 and PLUT_RS00715

151. 12-methyl-3-oxo-tridecanoyl-ACP:NADP+ oxidoreductase (rxn05426_c0), EC 1.1.1.0
   NADPH + H+ + 12-methyl-3-oxo-tridecanoyl-ACP <-> NADP + 12-methyl-3-hydroxy-tridecanoyl-ACP  (cytosol)
   Genes: PLUT_RS10475 and PLUT_RS00705

152. 6-methyl-trans-hept-2-enoyl-ACP:NAD+ oxidoreductase (A-specific) (rxn05446_c0), EC 1.3.1.0
   NADH + H+ + 6-methyl-trans-hept-2-enoyl-ACP -> NAD + 6-methyl-heptanoyl-ACP  (cytosol)
   Genes: PLUT_RS02375

153. 6-methyl-heptanoyl-ACP:malonyl-[acyl-carrier-protein] C-acyltransferase (decarboxylating) (rxn05417_c0), EC 2.3.1.0
   Malonyl-acyl-carrierprotein- + 6-methyl-heptanoyl-ACP -> CO2 + ACP + 8-methyl-3-oxo-nonanoyl-ACP  (cytosol)
   Genes: PLUT_RS00695 and PLUT_RS00715

154. 8-methyl-3-oxo-nonanoyl-ACP:NADP+ oxidoreductase (rxn05418_c0), EC 1.1.1.0
   NADPH + H+ + 8-methyl-3-oxo-nonanoyl-ACP <-> NADP + 8-methyl-3-hydroxy-nonanoyl-ACP  (cytosol)
   Genes: PLUT_RS10475 and PLUT_RS00705

155. guanylate kinase (GMP:dATP) (rxn09562_c0)
   H+ + dATP + GMP <-> GDP + dADP  (cytosol)
   Genes: PLUT_RS09160

156. RNA transcription (rxn13784_c0)
   -> RNA transcription  (cytosol)
   Genes: PLUT_RS10125 and PLUT_RS01090 and PLUT_RS05995 and PLUT_RS05065 and PLUT_RS00690 and PLUT_RS11000 and PLUT_RS02010 and PLUT_RS10130

157. aldehyde dehydrogenase (aminoacetaldehyde, NAD) (rxn05735_c0)
   H2O + NAD + Aminoacetaldehyde -> NADH + Glycine + 2 H+  (cytosol)
   Genes: PLUT_RS01555

158. aminopeptidase (rxn12643_c0), EC 3.4.13.18
   H2O + Ala-Leu -> L-Alanine + L-Leucine  (cytosol)
   Genes: PLUT_RS01060 or PLUT_RS04995 or PLUT_RS08295 or PLUT_RS02720

159. FACOAL170(anteiso) (rxn05251_c0), EC 6.2.1.3
   ATP + CoA + fa12 -> PPi + AMP + fa12coa  (cytosol)
   Genes: PLUT_RS10665 and PLUT_RS05085

160. Protein biosynthesis (rxn13782_c0)
   -> Protein biosynthesis  (cytosol)
   Genes: PLUT_RS00990 and PLUT_RS00995 and PLUT_RS01035 and PLUT_RS01025 and PLUT_RS00955 and PLUT_RS11005 and PLUT_RS01095 and PLUT_RS00960 and PLUT_RS09170 and PLUT_RS01010 and PLUT_RS10145 and PLUT_RS01085 and PLUT_RS02195 and PLUT_RS01110 and PLUT_RS03095 and PLUT_RS00970 and PLUT_RS01030 and PLUT_RS06185 and PLUT_RS07810 and PLUT_RS01470 and PLUT_RS02085 and PLUT_RS10080 and PLUT_RS02960 and PLUT_RS01050 and PLUT_RS09090 and PLUT_RS02090 and PLUT_RS00630 and PLUT_RS09235 and PLUT_RS01040 and PLUT_RS05070 and PLUT_RS00945 and PLUT_RS03720 and PLUT_RS00985 and PLUT_RS01020 and PLUT_RS00650 and PLUT_RS00980 and PLUT_RS07040 and PLUT_RS02005 and PLUT_RS01745 and PLUT_RS00635 and PLUT_RS00655 and PLUT_RS00620 and PLUT_RS00665 and PLUT_RS09030 and PLUT_RS07625 and PLUT_RS00645 and PLUT_RS00865 and PLUT_RS08890 and PLUT_RS01075 and PLUT_RS01805 and PLUT_RS08310 and PLUT_RS01000 and PLUT_RS01080 and PLUT_RS01045 and PLUT_RS10140 and PLUT_RS05055 and PLUT_RS10805 and PLUT_RS00925 and PLUT_RS10135 and PLUT_RS08325 and PLUT_RS01015 and PLUT_RS10795 and PLUT_RS06990 and PLUT_RS02095 and PLUT_RS07815 and PLUT_RS00725 and PLUT_RS00930 and PLUT_RS01070 and PLUT_RS00975 and PLUT_RS00950 and PLUT_RS06840 and PLUT_RS08460

161. 2-Acetolactate methylmutase (rxn02187_c0), EC 5.4.99.3
   ALCTT <-> 2-Oxo-3-hydroxyisovalerate  (cytosol)
   Genes: PLUT_RS03145
   KEGG R03052

162. 3-Oxooctodecanoyl-ACP:malonyl-[acyl-carrier-protein] C-acyltransferase (decarboxylating) (rxn05460_c0), EC 2.3.1.0
   hexadecanoyl-acp + Malonyl-acyl-carrierprotein- -> CO2 + ACP + 3-Oxooctodecanoyl-ACP  (cytosol)
   Genes: PLUT_RS00695 and PLUT_RS00715

163. 3-Hydroxyoctodecanoyl-ACP:NADP+ oxidoreductase (rxn05461_c0), EC 1.1.1.0
   NADPH + H+ + 3-Oxooctodecanoyl-ACP <-> NADP + 3-Hydroxyoctodecanoyl-ACP  (cytosol)
   Genes: PLUT_RS10475 and PLUT_RS00705

164. isopentadecanoyl-lipoteichoic acid synthesis (n=24), linked, N-acetylglucosamine substituted (rxn10313_c0), EC 2.7.8.-
   24 UDP-N-acetylglucosamine + Isopentadecanoyllipoteichoic acid (n=24), linked, unsubstituted <-> 24 UDP + Isopentadecanoyllipoteichoic acid (n=24), linked, N-acetyl-D-glucosamine  (cytosol)
   Genes: PLUT_RS09735

165. rxn04132 (rxn04132_c0)
   H2O + 5-Hydroxyisourate -> CO2 + H+ + (R)-Allantoin  (cytosol)
   KEGG R06063

166. D-mannose-6-phosphate aldose-ketose-isomerase (rxn00559_c0), EC 5.3.1.8
   D-mannose-6-phosphate <-> D-fructose-6-phosphate  (cytosol)
   Genes: PLUT_RS02185
   KEGG R00772

167. D-glucose-6-phosphate aldose-ketose-isomerase (rxn00558_c0), EC 5.3.1.9
   D-glucose-6-phosphate <-> D-fructose-6-phosphate  (cytosol)
   Genes: PLUT_RS06050
   KEGG R00771

168. isoheptadecanoyl-lipoteichoic acid synthesis (n=24), linked, N-acetylglucosamine substituted (rxn10310_c0), EC 2.7.8.-
   24 UDP-N-acetylglucosamine + Isoheptadecanoyllipoteichoic acid (n=24), linked, unsubstituted <-> 24 UDP + Isoheptadecanoyllipoteichoic acid (n=24), linked, N-acetyl-D-glucosamine  (cytosol)
   Genes: PLUT_RS09735

169. FACOAL140(ISO) (rxn05247_c0), EC 6.2.1.3
   ATP + CoA + fa1 -> PPi + AMP + fa1coa  (cytosol)
   Genes: PLUT_RS10665 and PLUT_RS05085

170. 4-methyl-trans-pent-2-enoyl-ACP:NAD+ oxidoreductase (A-specific) (rxn05445_c0), EC 1.3.1.0
   NADH + H+ + 4-methyl-trans-pent-2-enoyl-ACP -> NAD + 4-methyl-pentanoyl-ACP  (cytosol)
   Genes: PLUT_RS02375

171. 4-methyl-pentanoyl-ACP:malonyl-[acyl-carrier-protein] C-acyltransferase (decarboxylating) (rxn05413_c0), EC 2.3.1.0
   Malonyl-acyl-carrierprotein- + 4-methyl-pentanoyl-ACP -> CO2 + ACP + 6-methyl-3-oxo-heptanoyl-ACP  (cytosol)
   Genes: PLUT_RS00715 and PLUT_RS00695

172. 6-methyl-3-oxo-heptanoyl-ACP:NADP+ oxidoreductase (rxn05414_c0), EC 1.1.1.0
   NADPH + H+ + 6-methyl-3-oxo-heptanoyl-ACP <-> NADP + 6-methyl-3-hydroxy-heptanoyl-ACP  (cytosol)
   Genes: PLUT_RS10475 and PLUT_RS00705

173. 12-methyl-trans-tridec-2-enoyl-ACP:NAD+ oxidoreductase (A-specific) (rxn05449_c0), EC 1.3.1.0
   NADH + H+ + 12-methyl-trans-tridec-2-enoyl-ACP -> NAD + 12-methyl-tridecanoyl-ACP  (cytosol)
   Genes: PLUT_RS02375

174. 12-methyl-tridecanoyl-ACP:malonyl-[acyl-carrier-protein] C-acyltransferase (decarboxylating) (rxn05429_c0), EC 2.3.1.0
   Malonyl-acyl-carrierprotein- + 12-methyl-tridecanoyl-ACP -> CO2 + ACP + 14-methyl-3-oxo-pentadecanoyl-ACP  (cytosol)
   Genes: PLUT_RS00695 and PLUT_RS00715

175. 14-methyl-3-oxo-pentadecanoyl-ACP:NADP+ oxidoreductase (rxn05430_c0), EC 1.1.1.0
   NADPH + H+ + 14-methyl-3-oxo-pentadecanoyl-ACP <-> NADP + 14-methyl-3-hydroxy-pentadecanoyl-ACP  (cytosol)
   Genes: PLUT_RS10475 and PLUT_RS00705

176. Glycerone phosphate phosphohydrolase (alkaline optimum) (rxn00743_c0), EC 3.1.3.1, 3.1.3.2
   H2O + Glycerone-phosphate -> Phosphate + Glycerone  (cytosol)
   Genes: PLUT_RS10770
   KEGG R01010

177. glycerol-3-phosphate: acyl-coa acyltransferase (16:0) (rxn10202_c0), EC 2.3.1.15
   H+ + Glycerol-3-phosphate + Palmitoyl-CoA -> CoA + 1-hexadecanoyl-sn-glycerol 3-phosphate  (cytosol)
   Genes: PLUT_RS10635 and PLUT_RS00720

178. palmitoyl-1-acylglycerol-3-phosphate O-acyltransferase (rxn10211_c0), EC 2.3.1.51
   Palmitoyl-CoA + 1-hexadecanoyl-sn-glycerol 3-phosphate -> CoA + 1,2-dihexadecanoyl-sn-glycerol 3-phosphate  (cytosol)
   Genes: PLUT_RS10285

179. 4a-hydroxytetrahydrobiopterin hydro-lyase (rxn03236_c0), EC 4.2.1.96
   4a-Hydroxytetrahydrobiopterin <-> H2O + Dihydrobiopterin  (cytosol)
   Genes: PLUT_RS00580
   KEGG R04734

180. FACOAL170(ISO) (rxn05252_c0), EC 6.2.1.3
   ATP + CoA + fa11 -> PPi + AMP + fa11coa  (cytosol)
   Genes: PLUT_RS10665 and PLUT_RS05085

181. stearoyl-lipoteichoic acid synthesis (n=24), linked, N-acetylglucosamine substituted (rxn10309_c0), EC 2.7.8.-
   24 UDP-N-acetylglucosamine + Stearoyllipoteichoic acid (n=24), linked, unsubstituted <-> 24 UDP + Stearoyllipoteichoic acid (n=24), linked, N-acetyl-D-glucosamine  (cytosol)
   Genes: PLUT_RS09735

182. FACOAL150(ISO) (rxn05249_c0), EC 6.2.1.3
   ATP + CoA + fa3 -> PPi + AMP + fa3coa  (cytosol)
   Genes: PLUT_RS10665 and PLUT_RS05085

183. Dihydrolipoamide:NAD+ oxidoreductase (rxn01241_c0), EC 1.8.1.4
   NAD + Dihydrolipoamide <-> NADH + H+ + Lipoamide  (cytosol)
   Genes: PLUT_RS04110
   KEGG R01698

184. isohexadecanoyl-lipoteichoic acid synthesis (n=24), linked, N-acetylglucosamine substituted (rxn10315_c0), EC 2.7.8.-
   24 UDP-N-acetylglucosamine + Isohexadecanoyllipoteichoic acid (n=24), linked, unsubstituted <-> 24 UDP + Isohexadecanoyllipoteichoic acid (n=24), linked, N-acetyl-D-glucosamine  (cytosol)
   Genes: PLUT_RS09735

185. 8-methyl-trans-non-2-enoyl-ACP:NAD+ oxidoreductase (A-specific) (rxn05447_c0), EC 1.3.1.0
   NADH + H+ + 8-methyl-trans-non-2-enoyl-ACP -> NAD + 8-methyl-nonanoyl-ACP  (cytosol)
   Genes: PLUT_RS02375

186. 8-methyl-nonanoyl-ACP:malonyl-[acyl-carrier-protein] C-acyltransferase (decarboxylating) (rxn05421_c0), EC 2.3.1.0
   Malonyl-acyl-carrierprotein- + 8-methyl-nonanoyl-ACP -> CO2 + ACP + 10-methyl-3-oxo-undecanoyl-ACP  (cytosol)
   Genes: PLUT_RS00695 and PLUT_RS00715

187. 10-methyl-3-oxo-undecanoyl-ACP:NADP+ oxidoreductase (rxn05422_c0), EC 1.1.1.0
   NADPH + H+ + 10-methyl-3-oxo-undecanoyl-ACP <-> NADP + 10-methyl-3-hydroxy-undecanoyl-ACP  (cytosol)
   Genes: PLUT_RS10475 and PLUT_RS00705

188. 1,4-alpha-glucan-branching enzyme (rxn05740_c0)
   Phosphate + Glycogen <-> Glucose-1-phosphate + glycogen(n-1)  (cytosol)
   Genes: PLUT_RS08255

189. rxn04133 (rxn04133_c0)
   H2O + 5-Hydroxyisourate -> CO2 + H+ + Allantoin  (cytosol)
   KEGG R06064

190. Acetamide amidohydrolase (rxn00231_c0), EC 3.5.1.4
   H2O + Acetamide -> NH3 + Acetate  (cytosol)
   Genes: PLUT_RS07840
   KEGG R00321

191. myristoyl-lipoteichoic acid synthesis (n=24), linked, N-acetylglucosamine substituted (rxn10308_c0), EC 2.7.8.-
   24 UDP-N-acetylglucosamine + Myristoyllipoteichoic acid (n=24), linked, unsubstituted <-> 24 UDP + Myristoyllipoteichoic acid (n=24), linked, N-acetyl-D-glucosamine  (cytosol)
   Genes: PLUT_RS09735

192. protein-dithiol:NADP+ oxidoreductase (rxn06526_c0), EC 1.8.1.8
   NADP + Protein dithiol <-> NADPH + H+ + Protein disulfide  (cytosol)
   Genes: PLUT_RS08115 and PLUT_RS02695
   KEGG R03914

193. trans-Octodec-2-enoyl-ACP:NAD+ oxidoreductase (A-specific) (rxn05464_c0), EC 1.3.1.0
   NADH + H+ + trans-Octodec-2-enoyl-ACP -> NAD + Octodecanoyl-ACP  (cytosol)
   Genes: PLUT_RS02375

194. isotetradecanoyl-lipoteichoic acid synthesis (n=24), linked, N-acetylglucosamine substituted (rxn10312_c0), EC 2.7.8.-
   24 UDP-N-acetylglucosamine + Isotetradecanoyllipoteichoic acid (n=24), linked, unsubstituted <-> 24 UDP + Isotetradecanoyllipoteichoic acid (n=24), linked, N-acetyl-D-glucosamine  (cytosol)
   Genes: PLUT_RS09735

195. 2-octaprenylphenol hydroxylase (rxn12225_c0)
   O2 + 2 2-Octaprenylphenol -> 2 2-Octaprenyl-6-hydroxyphenol  (cytosol)

196. 2-octaprenyl-6-methoxyphenol hydroxylase (rxn12224_c0)
   O2 + 2-Octaprenyl-6-methoxyphenol -> H2O + 2-Octaprenyl-6-methoxy-1,4-benzoquinone  (cytosol)

197. Adenosine 3',5'-bisphosphate 3'-phosphohydrolase (rxn00137_c0), EC 3.1.3.7
   H2O + Adenosine 3-5-bisphosphate -> Phosphate + AMP  (cytosol)
   KEGG R00188

198. stearoyl-cardiolipin synthase (rxn10336_c0)
   2 Phosphatidylglycerol dioctadecanoyl -> Glycerol + Stearoylcardiolipin (B. subtilis)  (cytosol)

199. rxn12008 (rxn12008_c0), EC 2.5.1.-
   Isopentenyldiphosphate + all-trans-Heptaprenyl diphosphate -> PPi + H+ + Farnesylfarnesylgeraniol  (cytosol)
   KEGG R05611

200. sulphite reductase (rxn05902_c0), EC 1.8.7.1
   6 H+ + Sulfite + 3 Reducedferredoxin -> 3 H2O + H2S + 3 Oxidizedferredoxin  (cytosol)

201. peptide-methionine:thioredoxin-disulfide S-oxidoreductase (rxn07438_c0), EC 1.8.4.12
   H2O + trdox + Peptide-L-methionine <-> trdrd + Peptide-L-methionine (R)-S-oxide  (cytosol)
   Genes: PLUT_RS04740
   KEGG R07607

202. hydrogen peroxide reductase (thioredoxin) (rxn09296_c0), EC 1.11.1.-
   H2O2 + trdrd -> 2 H2O + trdox  (cytosol)
   Genes: PLUT_RS06550 and PLUT_RS03970

203. S-Adenosyl-L-methionine hydrolase (rxn00125_c0), EC 3.3.1.2
   H+ + 5-Methylthioadenosine + L-Homoserine -> H2O + S-Adenosyl-L-methionine  (cytosol)
   KEGG R00175

204. Spermidine synthase (rxn13085_c0)
   S-Adenosyl-L-methionine + Putrescine -> CO2 + 5-Methylthioadenosine + Spermidine  (cytosol)